L-methionine biosynthesis I in an organism or community that the file does not name
Subsystem of Caccovivens_sp930979925_corn_gapFilled_adapted (ParkinsonLab/Chicken_microbiome), a genome-scale metabolic model of an organism or community that the file does not name. It holds 16 reactions and 1 gene.
The model file names no subsystems; reactions are grouped by the subsystem or pathway that their identifiers have in BiGG, VMH, KEGG or MetaCyc, so a group may be only a fragment of its pathway.

1. L-Cystine L-Cysteine-lyase (deaminating), EC 4.4.1.13, 4.4.1.6, 4.4.1.8
   H2O + L-Cystine <=> Pyruvate + NH3 + Thiocysteine  (cytosol)
   Genes: k141_56_1578_280

2. O-Acetylhomoserine succinate-lyase (adding cysteine), EC 2.5.1.48
   Selenocysteine + O-Acetylhomoserine <=> H+ + Acetate + Selenocystathionine  (cytosol)
   Genes: k141_56_1578_280

3. O-Acetyl-L-homoserine succinate-lyase (adding cysteine), EC 2.5.1.48
   O-Acetyl-L-homoserine + L-Cysteine <=> H+ + Acetate + Cystathionine  (cytosol)
   Genes: k141_56_1578_280

4. Cystathionine L-homocysteine-lyase (deaminating), EC 4.4.1.13, 4.4.1.6, 4.4.1.8
   H2O + Cystathionine => Pyruvate + NH3 + Homocysteine  (cytosol)
   Genes: k141_56_1578_280

5. O4-succinyl-L-homoserine:hydrogen sulfide S-(3-amino-3-carboxypropyl)transferase, EC 2.5.1.48
   H2S + O-Succinyl-L-homoserine <=> Homocysteine + Succinate  (cytosol)
   Genes: k141_56_1578_280

6. O-Succinyl-L-homoserine succinate-lyase (adding cysteine), EC 2.5.1.48
   H+ + Cystathionine + Succinate <=> L-Cysteine + O-Succinyl-L-homoserine  (cytosol)
   Genes: k141_56_1578_280

7. L-Cysteine hydrogen-sulfide-lyase (deaminating; pyruvate-forming), EC 4.4.1.13, 4.4.1.6, 4.4.1.8
   H2O + L-Cysteine => H+ + Pyruvate + NH3 + H2S  (cytosol)
   Genes: k141_56_1578_280

8. O-Succinyl-L-homoserine succinate-lyase (adding cysteine), EC 2.5.1.48
   L-Cysteine + O-Succinyl-L-homoserine <=> H+ + Succinate + (2R)-2-azaniumyl-4-{[(2R)-2-azaniumyl-2-carboxylatoethyl]sulfanyl}butanoate  (cytosol)
   Genes: k141_56_1578_280

9. O4-succinyl-L-homoserine:L-selenocysteine Se-(3-amino-3-carboxypropyl)transferase, EC 2.5.1.48
   Selenocysteine + O-Succinylhomoserine <=> H+ + Succinate + Selenocystathionine  (cytosol)
   Genes: k141_56_1578_280

10. Selenocystathionine L-homocysteine-lyase (deaminating), EC 4.4.1.13, 4.4.1.6, 4.4.1.8
   H2O + Selenocystathionine => Pyruvate + NH3 + Selenohomocysteine  (cytosol)
   Genes: k141_56_1578_280

11. O-phosphorylhomoserine:selenocysteine Se-(3-amino-3-carboxypropyl)transferase, EC 2.5.1.48
   Selenocysteine + O-Phosphorylhomoserine <=> H+ + Phosphate + Selenocystathionine  (cytosol)
   Genes: k141_56_1578_280

12. L-cystathionine L-homocysteine-lyase (deaminating; pyruvate-forming), EC 4.4.1.13, 4.4.1.6, 4.4.1.8
   H2O + (2R)-2-azaniumyl-4-{[(2R)-2-azaniumyl-2-carboxylatoethyl]sulfanyl}butanoate => Pyruvate + NH3 + Homocysteine  (cytosol)
   Genes: k141_56_1578_280

13. O-succinylhomoserine lyase (methanethiol), EC 2.5.1.48
   MTTL + O-Succinyl-L-homoserine => H+ + L-Methionine + Succinate  (cytosol)
   Genes: k141_56_1578_280

14. S-Alkyl-L-cysteine alkylthiol-lyase (deaminating), EC 4.4.1.13, 4.4.1.6, 4.4.1.8
   H+ + H2O + S-Alkyl-L-cysteine => Pyruvate + NH3 + Alkyl thiol  (cytosol)
   Genes: k141_56_1578_280

15. RS-CH2-CH(NH3+)COO- thiol-lyase (deaminating), EC 4.4.1.13, 4.4.1.6, 4.4.1.8
   H+ + H2O + S-Aryl-L-cysteine => Pyruvate + NH3 + RSH  (cytosol)
   Genes: k141_56_1578_280

16. O-phosphorylhomoserine:selenocysteine Se-(3-amino-3-carboxypropyl)transferase, EC 2.5.1.48
   Selenocysteine + O-Phospho-L-homoserine => Phosphate + Selenocystathionine  (cytosol)
   Genes: k141_56_1578_280